TCA cycle in an organism or community that the file does not name
Subsystem of D2R05 (sirno/niche_expansion_data), a genome-scale metabolic model of an organism or community that the file does not name. It holds 3 reactions and 3 genes.
The model file names no subsystems; reactions are grouped by the subsystem or pathway that their identifiers have in BiGG, VMH, KEGG or MetaCyc, so a group may be only a fragment of its pathway.

reaction | equation | compartment | EC | gene rule | PMID
FRD5 | Fumarate + Menaquinol 6 => Succinate + Menaquinone 6 | cytosol | 1.3.99.1 | SEED_fig_6666666_289148_peg_3046 | -
Pyruvate carboxylase | ATP + Bicarbonate + Pyruvate => ADP + H+ + Oxaloacetate + Phosphate | cytosol | 6.4.1.1 | SEED_fig_6666666_289148_peg_2248 | -
Pyruvate dehydrogenase (dihydrolipoamide dehydrogenase) reversible | NAD+ + Dihydrolipoamide => H+ + NADH + Lipoamide | cytosol | 1.8.1.4 | SEED_fig_6666666_289148_peg_3555 | -